A KEGG organism pathway
Organism: Streptococcus suis GZ1 (serotype 2) (Prokaryotes > Bacteria > Bacilli > Streptococcus)
Genes are placed on KEGG's reference pathway by orthology. The organism may not use every step.

## Reactions
  trans-3-Chloro-2-propene-1-ol => trans-3-Chloroallyl aldehyde. trans-3-Chloro-2-propene-1-ol + NAD+ <=> trans-3-Chloroallyl aldehyde + NADH + H+ (R05233, EC 1.1.1.1). Catalysed by acetaldehyde dehydrogenase / alcohol dehydrogenase: SSGZ1_0257; alcohol dehydrogenase, propanol-preferring: SSGZ1_0255.
  cis-3-Chloro-2-propene-1-ol => cis-3-Chloroallyl aldehyde. cis-3-Chloro-2-propene-1-ol + NAD+ <=> cis-3-Chloroallyl aldehyde + NADH + H+ (R05234, EC 1.1.1.1). Catalysed by acetaldehyde dehydrogenase / alcohol dehydrogenase: SSGZ1_0257; alcohol dehydrogenase, propanol-preferring: SSGZ1_0255.

The pathway described above: Chloroalkane and chloroalkene degradation - Streptococcus suis GZ1 (serotype 2)
KEGG pathway ssw00625
Class: Metabolism > Xenobiotics biodegradation and metabolism
